One subsystem of KBase model GCF_000007845.1, a genome-scale metabolic model of Bacillus anthracis str. Ames: 3 reactions and 4 genes.
The model file names no subsystems; reactions are grouped by the subsystem or pathway that their identifiers have in BiGG, VMH, KEGG or MetaCyc, so a group may be only a fragment of its pathway.

1. fumarate reductase, EC 1.3.99.1
   Fumarate + 2-Demethylmenaquinol 8 <-> Succinate + 2-Demethylmenaquinone 8  (cytosol)
   Genes: BA_4754 or BA_4755 or (BA_4753 and BA_4754)

2. fumarate reductase, EC 1.3.99.1
   Fumarate + Menaquinol 8 <-> Succinate + Menaquinone 8  (cytosol)
   Genes: BA_4754 or BA_4755 or (BA_4753 and BA_4754)

3. Malate dehydrogenase (menaquinone 8 as acceptor), EC 1.1.99.16
   L-Malate + Menaquinone 8 -> Oxaloacetate + Menaquinol 8  (cytosol)
   Genes: BA_2974

Subsystem: Citric Acid Cycle